Generated by homology with MetaCyc database (JunGeng/Microbiota-D3): thiamine salvage IV (yeast)
Organism: Edwardsiella tarda
4 reactions and 3 genes.

1. hydroxyethylthiazole kinase (THIAZOLSYN3-RXN), EC 2.7.1.50
   ATP + 5-(2-hydroxyethyl)-4-methylthiazole -> ADP + H+ + 4-methyl-5-(2-phosphooxyethyl)thiazole  (system)
   Genes: thiM [WP_005296604.1]
   Rhea 24213; KEGG R04448

2. TMP diphosphorylase;thiamine-phosphate diphosphorylase;thiamine monophosphate pyrophosphorylase;thiamine phosphate synthase (THI-P-SYN-RXN), EC 2.5.1.3
   4-amino-2-methyl-5-(diphosphooxymethyl)pyrimidine + H+ + 4-methyl-5-(2-phosphooxyethyl)thiazole -> diphosphate + thiamine phosphate  (system)
   Genes: thiE [WP_005283207.1]
   Rhea 22329; KEGG R03223

3. HMP kinase;4-amino-2-methyl-5-hydroxymethylpyrimidine kinase;hydroxymethylpyrimidine (HMP) kinase (OHMETPYRKIN-RXN), EC 2.7.1.49
   ATP + 4-amino-2-methyl-5-pyrimidinemethanol -> ADP + 4-amino-2-methyl-5-(phosphooxymethyl)pyrimidine + H+  (system)
   Genes: thiD [WP_005283680.1]
   Rhea 23097; KEGG R03471

4. 4-amino-2-methyl-5-phosphomethylpyrimidine kinase;HMP-P kinase;4-amino-2-methyl-5-hydroxymethylpyrimidine phosphate kinase;hydroxymethylpyrimidine phosphate (HMP-P) kinase (PYRIMSYN3-RXN), EC 2.7.4.7
   4-amino-2-methyl-5-(phosphooxymethyl)pyrimidine + ATP -> ADP + 4-amino-2-methyl-5-(diphosphooxymethyl)pyrimidine  (system)
   Genes: thiD [WP_005283680.1]
   Rhea 19894; KEGG R04509

Genes: thiD, thiM, thiE